Cardiolipin Biosynthesis CL(8:0/8:0/15:0/23:0) (SMP0345680)

Organism: Mus musculus
Category: Metabolite Pathway / Metabolic

Summary:
Cardiolipin (CL) is an important component of the inner mitochondrial membrane where it constitutes about 20% of the total lipid composition. It is essential for the optimal function of numerous enzymes that are involved in mitochondrial energy metabolism (Wikipedia). Cardiolipin biosynthesis occurs mainly in the mitochondria, but there also exists an alternative synthesis route for CDP-diacylglycerol that takes place in the endoplasmic reticulum. This second route may supplement this pathway. All membrane-localized enzymes are coloured dark green in the image. First, dihydroxyacetone phosphate (or glycerone phosphate) from glycolysis is used by the cytosolic enzyme glycerol-3-phosphate dehydrogenase [NAD(+)] to synthesize sn-glycerol 3-phosphate. Second, the mitochondrial outer membrane enzyme glycerol-3-phosphate acyltransferase esterifies an acyl-group to the sn-1 position of sn-glycerol 3-phosphate to form 1-acyl-sn-glycerol 3-phosphate (lysophosphatidic acid or LPA). Third, the enzyme 1-acyl-sn-glycerol-3-phosphate acyltransferase converts LPA into phosphatidic acid (PA or 1,2-diacyl-sn-glycerol 3-phosphate) by esterifying an acyl-group to the sn-2 position of the glycerol backbone. PA is then transferred to the inner mitochondrial membrane to continue cardiolipin synthesis. Fourth, magnesium-dependent phosphatidate cytidylyltransferase catalyzes the conversion of PA into CDP-diacylglycerol. Fifth, CDP-diacylglycerol--glycerol-3-phosphate 3-phosphatidyltransferase synthesizes phosphatidylglycerophosphate (PGP). Sixth, phosphatidylglycerophosphatase and protein-tyrosine phosphatase dephosphorylates PGP to form phosphatidylglycerol (PG). Last, cardiolipin synthase catalyzes the synthesis of cardiolipin by transferring a phosphatidyl group from a second CDP-diacylglycerol to PG. It requires a divalent metal cation cofactor.

References:
PMID 3027100, PMID 3755721, PMID 3015943, PMID 1721057, PMID 16682971, PMID 16141072